Lipopolysaccharide biosynthesis in Shigella flexneri 2a str 2457T
Subsystem of AGORA2 Shigella flexneri 2a str 2457T, a genome-scale metabolic model of Shigella flexneri 2a str 2457T, version 2.01. It holds 30 reactions and 22 genes.

- D-Arabinose 5-phosphate + H2O + Phosphoenolpyruvate <=> 3-Deoxy-D-manno-octulosonate 8-phosphate + phosphate in the cytosol. 3-deoxy-D-manno-octulosonic-acid 8-phosphate synthease, reversible (EC 2.5.1.55), encoded by S_RS06795.
- H2O + 3-Deoxy-D-manno-octulosonate 8-phosphate => 3-Deoxy-D-manno-2-octulosonate + phosphate in the cytosol. 3-deoxy-manno-octulosonate-8-phosphatase (EC 3.1.3.45), encoded by S_RS17960.
- CTP + 3-Deoxy-D-manno-2-octulosonate => CMP-3-deoxy-D-manno-octulosonate + Diphosphate in the cytosol. 3-deoxy-manno-octulosonate cytidylyltransferase (EC 2.7.7.38), encoded by S_RS05100.
- CMP-3-deoxy-D-manno-octulosonate + KDO-lipid IV(A) <=> CMP + H+ + KDO(2)-lipid IV(A) in the cytosol. 3-deoxy-D-manno-octulosonic acid transferase (EC 2.4.99.13), no gene assigned.
- Dodecanoyl-ACP (n-C12:0ACP) + KDO(2)-lipid IV(A) => acyl carrier protein + KDO(2)-lipid IV(A) with laurate in the cytosol. Endotoxin Synthesis (lauroyl transferase) (EC 2.3.1.-), encoded by S_RS13560 or S_RS10200 or S_RS05920.
- KDO(2)-lipid IV(A) with laurate + Myristoyl-ACP (n-C14:0ACP) => acyl carrier protein + KDO(2)-lipid (A) in the cytosol. Endotoxin Synthesis (myristoyl transferase) (EC 2.3.1.-), no gene assigned.
- ADP-L-glycero-D-manno-heptose + KDO(2)-lipid (A) => ADP + H+ + heptosyl-kdo2-lipidA in the cytosol. heptosyltransferase I (LPS core synthesis) (EC 2.4.1.-), encoded by S_RS21405.
- ADP-L-glycero-D-manno-heptose + heptosyl-kdo2-lipidA => ADP + H+ + heptosyl-heptosyl-kdo2-lipidA in the cytosol. heptosyltransferase II (LPS core synthesis) (EC 2.4.1.-), encoded by S_RS21410.
- ATP + heptosyl-heptosyl-kdo2-lipidA => ADP + H+ + phospho-heptosyl-heptosyl-kdo2-lipidA in the cytosol. LPS heptose kinase I (LPS core synthesis) (EC 2.7.1.166), encoded by S_RS21375.
- ADP-L-glycero-D-manno-heptose + phospho-heptosyl-heptosyl-kdo2-lipidA => ADP + H+ + heptosyl-phospho-heptosyl-heptosyl-kdo2-lipidA in the cytosol. heptosyltransferase III (LPS core synthesis) (EC 2.4.1.-), encoded by S_RS21365.
- ATP + heptosyl-phospho-heptosyl-heptosyl-kdo2-lipidA => ADP + H+ + phospho-heptosyl-phospho-heptosyl-heptosyl-kdo2-lipidA in the cytosol. LPS heptose kinase II (LPS core synthesis) (EC 2.7.1.167), encoded by S_RS21385.
- CMP-3-deoxy-D-manno-octulosonate + phospho-heptosyl-phospho-heptosyl-heptosyl-kdo2-lipidA => CMP + H+ + kdo-phospho-heptosyl-phospho-heptosyl-heptosyl-kdo2-lipidA in the cytosol. 3-deoxy-D-manno-octulosonic acid transferase III (LPS core biosynthesis) (EC 2.4.99.12), no gene assigned.
- dTDP-L-rhamnose + kdo-phospho-heptosyl-phospho-heptosyl-heptosyl-kdo2-lipidA => dTDP + H+ + inner core oligosaccharide lipid A (E coli) in the cytosol. rhamnosyltransferase I (LPS core biosynthesis) (EC 2.4.1.-), no gene assigned.
- inner core oligosaccharide lipid A (E coli) + UDPglucose => glucosyl-inner core oligosaccharide lipid A + H+ + UDP in the cytosol. glucosyltransferase I (LPS core synthesis) (EC 2.4.1.-), encoded by S_RS21370.
- glucosyl-inner core oligosaccharide lipid A + UDPglucose => galactosyl-glucosyl-inner core oligosaccharide lipid A + H+ + UDP in the cytosol. galactosyltransferase I (LPS core synthesis) (EC 2.4.1.-), no gene assigned.
- galactosyl-glucosyl-inner core oligosaccharide lipid A + UDPglucose => glucosyl-galactosyl-glucosyl-inner core oligosaccharide lipid A + H+ + UDP in the cytosol. glucosyltransferase II (LPS core synthesis) (EC 2.4.1.-), no gene assigned.
- glucosyl-galactosyl-glucosyl-inner core oligosaccharide lipid A + UDPglucose => glucosyl-glucosyl-galactosyl-glucosyl-inner core oligosaccharide lipid A + H+ + UDP in the cytosol. glucosyltransferase III (LPS core synthesis) (EC 2.4.1.-), encoded by S_RS21380.
- ADP-L-glycero-D-manno-heptose + glucosyl-glucosyl-galactosyl-glucosyl-inner core oligosaccharide lipid A => ADP + core oligosaccharide lipid A + H+ in the cytosol. heptosyltransferase IV (LPS core synthesis) (EC 2.4.1.56), encoded by S_RS21395.
- CMP-3-deoxy-D-manno-octulosonate + 2,3,23-Tetrakis(beta-hydroxymyristoyl)-D-glucosaminyl-1,6-beta-D-glucosamine 1,4-bisphosphate => CMP + H+ + KDO-lipid IV(A) in the cytosol. 3-deoxy-D-manno-octulosonic acid transferase (EC 2.4.99.12), no gene assigned.
- Sedoheptulose 7-phosphate <=> D-Glycero-D-manno-heptose 7-phosphate in the cytosol. sedoheptulose 7-phosphate isomerase (reversible) (EC 5.3.1.-), no gene assigned.
- ATP + D-Glycero-D-manno-heptose 7-phosphate => ADP + D-Glycero-D-manno-heptose 1,7-bisphosphate + H+ in the cytosol. D-glycero-D-manno-heptose 7-phosphate kinase (EC 2.7.1.167, 2.7.7.70), no gene assigned.
- D-Glycero-D-manno-heptose 1,7-bisphosphate + H2O => D-Glycero-D-manno-heptose 1-phosphate + phosphate in the cytosol. D-glycero-D-manno-heptose 1,7-bisphosphate phosphatase (EC 3.1.3.82, 3.1.3.83), encoded by S_RS01000.
- ATP + D-Glycero-D-manno-heptose 1-phosphate + H+ => ADP-D-glycero-D-manno-heptose + Diphosphate in the cytosol. D-glycero-D-manno-hepose 1-phosphate adenyltransferase (EC 2.7.1.167, 2.7.7.70), no gene assigned.
- ADP-D-glycero-D-manno-heptose => ADP-L-glycero-D-manno-heptose in the cytosol. ADP-D-glycero-D-manno-heptose epimerase (EC 5.1.3.20), encoded by S_RS21415.
- dTDP-4-dehydro-6-deoxy-L-mannose(2-) + H+ + NADPH <=> dTDP-L-rhamnose + NADP+ in the cytosol. dTDP-4-dehydrorhamnose reductase, reversible (EC 1.1.1.133), encoded by S_RS11765.
- H2O + UDP-3-O-(3-hydroxytetradecanoyl)-N-acetylglucosamine => Acetate + UDP-3-O-(3-hydroxytetradecanoyl)-D-glucosamine in the cytosol. UDP-3-O-acetylglucosamine deacetylase (EC 3.5.1.108), encoded by S_RS00495.
- (R)-3-Hydroxytetradecanoyl-[acyl-carrier protein] + UDP-3-O-(3-hydroxytetradecanoyl)-D-glucosamine => acyl carrier protein + H+ + UDP-2,3-bis(3-hydroxytetradecanoyl)glucosamine in the cytosol. UDP-3-O-(3-hydroxymyristoyl)glucosamine acyltransferase (EC 2.3.1.191), encoded by S_RS00890.
- 2,3-Bis(3-hydroxytetradecanoyl)-beta-D-glucosaminyl 1-phosphate + UDP-2,3-bis(3-hydroxytetradecanoyl)glucosamine => H+ + Lipid A Disaccharide + UDP in the cytosol. Lipid A disaccaride synthase (EC 2.4.1.182), encoded by S_RS00905.
- ATP + Lipid A Disaccharide => ADP + H+ + 2,3,23-Tetrakis(beta-hydroxymyristoyl)-D-glucosaminyl-1,6-beta-D-glucosamine 1,4-bisphosphate in the cytosol. Tetraacyldisaccharide 4kinase (EC 2.7.1.130), encoded by S_RS05085.
- H2O + UDP-2,3-bis(3-hydroxytetradecanoyl)glucosamine => 2 H+ + 2,3-Bis(3-hydroxytetradecanoyl)-beta-D-glucosaminyl 1-phosphate + UMP in the cytosol. UDP-sugar hydrolase (EC 3.6.1.45), encoded by S_RS02425.

Genes: S_RS21415, S_RS13560, S_RS10200, S_RS05920, S_RS21370, S_RS21380, S_RS01000, S_RS21375, S_RS21385, S_RS21405, S_RS21410, S_RS21365, S_RS21395, S_RS05100, S_RS17960, S_RS06795, S_RS00905, S_RS11765, S_RS05085, S_RS00890, S_RS00495, S_RS02425